C_beijerinckii_791 (DriesClose/Validation-PaRMMoSaHN): benzoyl-CoA degradation I (aerobic)
Organism: an organism or community that the file does not name
42 reactions and 8 genes.

- CoA + 3-Oxoadipyl-CoA → Acetyl-CoA + Succinyl-CoA in the cytosol. Succinyl-CoA:acetyl-CoA C-acyltransferase (EC 2.3.1.9, 2.3.1.16), encoded by HFBJIN_02335 or HFBJIN_18645. KEGG R00829; MetaNetX MNXR94967.
- NAD + (S)-3-Hydroxybutyryl-CoA ⇌ H+ + NADH + Acetoacetyl-CoA in the cytosol. (S)-3-Hydroxybutanoyl-CoA:NAD+ oxidoreductase (EC 1.1.1.35), encoded by HFBJIN_01740 or HFBJIN_19555. KEGG R01975; MetaNetX MNXR100541.
- 3-Hydroxypropanoyl-CoA ⇌ H2O + Acrylyl-CoA in the cytosol. 3-Hydroxypropionyl-CoA hydro-lyase (EC 4.2.1.116), encoded by HFBJIN_01720 or HFBJIN_10555 or HFBJIN_23100. KEGG R03045; MetaNetX MNXR100691.
- 3-Hydroxyisovaleryl-CoA ⇌ H2O + H+ + Dimethylacryloyl-CoA in the cytosol. 3-Hydroxyisopentyl-CoA hydro-lyase (EC 4.2.1.17), encoded by HFBJIN_01720 or HFBJIN_10555 or HFBJIN_23100. KEGG R04137; MetaNetX MNXR97882.
- (S)-3-Hydroxydodecanoyl-CoA ⇌ H2O + (2E)-Dodecenoyl-CoA in the cytosol. (S)-3-Hydroxydodecanoyl-CoA hydro-lyase (EC 4.2.1.74), encoded by HFBJIN_01720 or HFBJIN_10555 or HFBJIN_23100. KEGG R04170; MetaNetX MNXR97890.
- 2-methyl-3-hydroxy-butyryl-CoA ⇌ H2O + Tiglyl-CoA in the cytosol. (2S,3S)-3-Hydroxy-2-methylbutanoyl-CoA hydro-liase (EC 4.2.1.17), encoded by HFBJIN_01720 or HFBJIN_10555 or HFBJIN_23100. KEGG R04204; MetaNetX MNXR97894.
- H2O + H+ + Tiglyl-CoA ⇌ 3-Hydroxy-2-methyl-butyryl-CoA in the cytosol. Enoyl-CoA-hydratase-1 (EC 4.2.1.17), encoded by HFBJIN_01720 or HFBJIN_10555 or HFBJIN_23100.
- H2O + Methacrylyl-CoA ⇌ (S)-3-Hydroxyisobutyryl-CoA in the cytosol. (S)-3-Hydroxyisobutyryl-CoA hydro-lyase (EC 4.2.1.17), encoded by HFBJIN_01720 or HFBJIN_10555 or HFBJIN_23100. MetaNetX MNXR97885.
- NAD + (S)-3-Hydroxyhexadecanoyl-CoA ⇌ H+ + NADH + 3-Oxopalmitoyl-CoA in the cytosol. (S)-3-Hydroxyhexadecanoyl-CoA:NAD+ oxidoreductase (EC 1.1.1.35), encoded by HFBJIN_01740 or HFBJIN_05825 or HFBJIN_19555. KEGG R04737; MetaNetX MNXR100548.
- (S)-3-Hydroxyhexadecanoyl-CoA ⇌ H2O + (2E)-Hexadecenoyl-CoA in the cytosol. (S)-3-Hydroxyhexadecanoyl-CoA hydro-lyase (EC 4.2.1.74), encoded by HFBJIN_01720 or HFBJIN_10555 or HFBJIN_23100. KEGG R04738; MetaNetX MNXR97892.
- NAD + (S)-3-Hydroxydodecanoyl-CoA ⇌ H+ + NADH + 3-Oxododecanoyl-CoA in the cytosol. (S)-3-Hydroxydodecanoyl-CoA:NAD+ oxidoreductase (EC 1.1.1.35), encoded by HFBJIN_01740 or HFBJIN_05825 or HFBJIN_19555. KEGG R04741; MetaNetX MNXR100546.
- NAD + (S)-Hydroxydecanoyl-CoA ⇌ H+ + NADH + 3-Oxodecanoyl-CoA in the cytosol. (S)-Hydroxydecanoyl-CoA:NAD+ oxidoreductase (EC 1.1.1.35), encoded by HFBJIN_01740 or HFBJIN_05825 or HFBJIN_19555. KEGG R04743; MetaNetX MNXR100545.
- (S)-Hydroxydecanoyl-CoA ⇌ H2O + (2E)-Decenoyl-CoA in the cytosol. (S)-Hydroxydecanoyl-CoA hydro-lyase (EC 4.2.1.74), encoded by HFBJIN_01720 or HFBJIN_10555 or HFBJIN_23100. KEGG R04744; MetaNetX MNXR97889.
- NAD + (S)-Hydroxyoctanoyl-CoA ⇌ H+ + NADH + 3-Oxooctanoyl-CoA in the cytosol. (S)-Hydroxyoctanoyl-CoA:NAD+ oxidoreductase (EC 1.1.1.35), encoded by HFBJIN_01740 or HFBJIN_05825 or HFBJIN_19555. KEGG R04745; MetaNetX MNXR100544.
- (S)-Hydroxyoctanoyl-CoA ⇌ H2O + (2E)-Octenoyl-CoA in the cytosol. (S)-Hydroxyoctanoyl-CoA hydro-lyase (EC 4.2.1.74), encoded by HFBJIN_01720 or HFBJIN_10555 or HFBJIN_23100. KEGG R04746; MetaNetX MNXR97888.
- NAD + (S)-Hydroxyhexanoyl-CoA ⇌ H+ + NADH + 3-Oxohexanoyl-CoA in the cytosol. (S)-Hydroxyhexanoyl-CoA:NAD+ oxidoreductase (EC 1.1.1.35), encoded by HFBJIN_01740 or HFBJIN_05825 or HFBJIN_19555. KEGG R04748; MetaNetX MNXR100543.
- (S)-Hydroxyhexanoyl-CoA ⇌ H2O + (2E)-Hexenoyl-CoA in the cytosol. (S)-Hydroxyhexanoyl-CoA hydro-lyase (EC 4.2.1.74), encoded by HFBJIN_01720 or HFBJIN_10555 or HFBJIN_23100. KEGG R04749; MetaNetX MNXR97886.
- NAD + 3alpha,7alpha,24-Trihydroxy-5beta-cholestanoyl-CoA ⇌ H+ + NADH + 3alpha,7alpha-Dihydroxy-5beta-24-oxocholestanoyl-CoA in the cytosol. 3alpha,7alpha,24-trihydroxy-5beta-cholestanoyl-CoA:NAD+ oxidoreductase (EC 1.1.1.35), encoded by HFBJIN_01740 or HFBJIN_19555. KEGG R04810; MetaNetX MNXR109134.
- NAD + 3alpha,7alpha,12alpha,24-Tetrahydroxy-5beta-cholestanoyl-CoA ⇌ H+ + NADH + 3alpha,7alpha,12alpha-Trihydroxy-5beta-24-oxocholestanoyl-CoA in the cytosol. 3alpha,7alpha,12alpha,24-tetrahydroxy-5beta-cholestanoyl-CoA:NAD+ oxidoreductase (EC 1.1.1.35), encoded by HFBJIN_01740 or HFBJIN_19555. KEGG R04812; MetaNetX MNXR109136.
- NAD + (24R,25R)-3alpha,7alpha,12alpha,24-Tetrahydroxy-5beta-cholestan-26- oyl-CoA ⇌ H+ + NADH + 3alpha,7alpha,12alpha-Trihydroxy-5beta-24-oxocholestanoyl-CoA in the cytosol. 3alpha,7alpha,12alpha,24-tetrahydroxy-5beta-cholestanoyl-CoA:NAD+ oxidoreductase (EC 1.1.1.35), encoded by HFBJIN_01740 or HFBJIN_19555.
- NAD + (Hydroxymethylphenyl)succinyl-CoA ⇌ H+ + NADH + Benzoylsuccinyl-CoA in the cytosol. (3S)-3-Hydroxyacyl-CoA:NAD+ oxidoreductase (EC 1.1.1.35), encoded by HFBJIN_01740 or HFBJIN_19555. KEGG R05575; MetaNetX MNXR109693.
- H2O + cis-2-Methyl-5-isopropylhexa-2,5-dienoyl-CoA ⇌ 3-Hydroxy-2,6-dimethyl-5-methylene-heptanoyl-CoA in the cytosol. cis-2-Methyl-5-isopropylhexa-2,5-dienoyl-CoA hydro-lyase (EC 4.2.1.17), encoded by HFBJIN_01720 or HFBJIN_10555 or HFBJIN_23100. KEGG R06411; MetaNetX MNXR110228.
- H2O + trans-2-Methyl-5-isopropylhexa-2,5-dienoyl-CoA ⇌ 3-Hydroxy-2,6-dimethyl-5-methylene-heptanoyl-CoA in the cytosol. trans-2-Methyl-5-isopropylhexa-2,5-dienoyl-CoA hydro-lyase (EC 4.2.1.17), encoded by HFBJIN_01720 or HFBJIN_10555 or HFBJIN_23100. KEGG R06412; MetaNetX MNXR110229.
- H+ + NADH + 3-Oxoadipyl-CoA → NAD + (3S)-3-Hydroxyadipyl-CoA in the cytosol. (S)-3-hydroxyacyl-CoA:NAD+ oxidoreductase (EC 1.1.1.35), encoded by HFBJIN_01740 or HFBJIN_19555. KEGG R06941; MetaNetX MNXR100555.
- H2O + 5-Carboxy-2-pentenoyl-CoA ⇌ H+ + (3S)-3-Hydroxyadipyl-CoA in the cytosol. (3S)-3-hydroxyacyl-CoA hydro-lyase (EC 4.2.1.17), encoded by HFBJIN_01720 or HFBJIN_10555 or HFBJIN_23100. MetaNetX MNXR110666.
- NAD + (S)-3-Hydroxyacyl-CoA ⇌ H+ + NADH + 3-Oxoacyl-CoA in the cytosol. (3S)-3-Hydroxyacyl-CoA:NAD+ oxidoreductase (EC 1.1.1.35), encoded by HFBJIN_01740 or HFBJIN_05825 or HFBJIN_19555. KEGG R01778; MetaNetX MNXR100551.
- (S)-3-Hydroxyacyl-CoA ⇌ H2O + trans-2-Enoyl-CoA in the cytosol. (3S)-3-Hydroxyacyl-CoA hydro-lyase (EC 4.2.1.74), encoded by HFBJIN_01720 or HFBJIN_10555 or HFBJIN_23100. KEGG R02685; MetaNetX MNXR107667.
- (R)-3-Hydroxyacyl-CoA ⇌ H2O + cis-2,3-Dehydroacyl-CoA in the cytosol. (3R)-3-Hydroxyacyl-CoA hydro-lyase (EC 4.2.1.17), encoded by HFBJIN_01720 or HFBJIN_10555 or HFBJIN_23100. KEGG R03224; MetaNetX MNXR108030.
- H+ + NADH + 3-Oxotetradecanoyl-CoA → NAD + (S)-3-Hydroxytetradecanoyl-CoA in the cytosol. (S)-3-Hydroxytetradecanoyl-CoA:NAD+ oxidoreductase (EC 1.1.1.35), encoded by HFBJIN_01740 or HFBJIN_05825 or HFBJIN_19555. KEGG R04739; MetaNetX MNXR100547.
- (S)-3-Hydroxytetradecanoyl-CoA ⇌ H2O + (2E)-Tetradecenoyl-CoA in the cytosol. (S)-3-Hydroxytetradecanoyl-CoA hydro-lyase (EC 4.2.1.74), encoded by HFBJIN_01720 or HFBJIN_10555 or HFBJIN_23100. KEGG R04740; MetaNetX MNXR97891.
- 3-Hydroxy-OPC8-CoA ⇌ H2O + trans-2-Enoyl-OPC8-CoA in the cytosol. rxn07679 (EC 4.2.1.74), encoded by HFBJIN_01720 or HFBJIN_10555 or HFBJIN_23100. KEGG R07889; MetaNetX MNXR111472.
- NAD + 3-Hydroxy-OPC8-CoA ⇌ H+ + NADH + 3-Oxo-OPC8-CoA in the cytosol. rxn07680 (EC 1.1.1.35), encoded by HFBJIN_01740 or HFBJIN_05825 or HFBJIN_19555. KEGG R07890; MetaNetX MNXR111473.
- 3-Hydroxy-OPC6-CoA ⇌ H2O + trans-2-Enoyl-OPC6-CoA in the cytosol. rxn07683 (EC 4.2.1.74), encoded by HFBJIN_01720 or HFBJIN_10555 or HFBJIN_23100. KEGG R07893; MetaNetX MNXR111476.
- NAD + 3-Hydroxy-OPC6-CoA ⇌ H+ + NADH + 3-Oxo-OPC6-CoA in the cytosol. rxn07684 (EC 1.1.1.35), encoded by HFBJIN_01740 or HFBJIN_05825 or HFBJIN_19555. KEGG R07894; MetaNetX MNXR111477.
- 3-Hydroxy-OPC4-CoA ⇌ H2O + trans-2-Enoyl-OPC4-CoA in the cytosol. rxn07687 (EC 4.2.1.74), encoded by HFBJIN_01720 or HFBJIN_10555 or HFBJIN_23100. KEGG R07897; MetaNetX MNXR111480.
- NAD + 3-Hydroxy-OPC4-CoA ⇌ H+ + NADH + 3-Oxo-OPC4-CoA in the cytosol. rxn07688 (EC 1.1.1.35), encoded by HFBJIN_01740 or HFBJIN_05825 or HFBJIN_19555. KEGG R07898; MetaNetX MNXR111481.
- H2O + (2E)-5-Methylhexa-2,4-dienoyl-CoA ⇌ 3-Hydroxy-5-methylhex-4-enoyl-CoA in the cytosol. 3-hydroxy-5-methylhex-4-enoyl-CoA hydro-lyase (EC 4.2.1.17), encoded by HFBJIN_01720 or HFBJIN_10555 or HFBJIN_23100. KEGG R08093; MetaNetX MNXR111672.
- NAD + 3-Hydroxy-5-methylhex-4-enoyl-CoA ⇌ H+ + NADH + 5-Methyl-3-oxo-4-hexenoyl-CoA in the cytosol. 3-hydroxy-5-methylhex-4-enoyl-CoA:NAD+ oxidoreductase (EC 1.1.1.35), encoded by HFBJIN_01740 or HFBJIN_19555. KEGG R08094; MetaNetX MNXR111673.
- (S)-3-Hydroxyoctadecanoyl-CoA ⇌ H2O + (2E)-Octadecenoyl-CoA in the cytosol. 3-hydroxyacyl-CoA dehydratase (3-hydroxyoctadecanoyl-CoA) (EC 4.2.1.17), encoded by HFBJIN_01720 or HFBJIN_10555 or HFBJIN_23100.
- NAD + (S)-3-Hydroxyoctadecanoyl-CoA → H+ + NADH + 3-Oxostearoyl-CoA in the cytosol. 3-hydroxyacyl-CoA dehydrogenase (3-oxooctadecanoyl-CoA) (EC 1.1.1.35), encoded by HFBJIN_01740 or HFBJIN_19555.
- H2O + H+ + Methacrylyl-CoA ⇌ 3-Hydroxyisobutyryl-CoA in the cytosol. Enoyl-CoA hydratase (EC 4.2.1.17), encoded by HFBJIN_01720 or HFBJIN_10555 or HFBJIN_23100.
- NAD + (2R)-3-hydroxy-2-methylpropanoate ⇌ H+ + NADH + (2S)-2-methyl-3-oxopropanoate in the cytosol. 3-Hydroxy-2-methylpropanoate:NAD+ oxidoreductase (EC 1.1.1.35), encoded by HFBJIN_01740 or HFBJIN_19555.